One subsystem of 939 (emmaatlls/git_repository_emma), a genome-scale metabolic model of an organism or community that the file does not name: 5 reactions and 14 genes.
The model file names no subsystems; reactions are grouped by the subsystem or pathway that their identifiers have in BiGG, VMH, KEGG or MetaCyc, so a group may be only a fragment of its pathway.

- Dihydroxyacetone phosphate -> Methylglyoxal + Phosphate in the cytosol. Methylglyoxal synthase (EC 4.2.3.3), encoded by GFFONJ_01407 or GFFONJ_02656 (can also be spontaneous).
- H+ + Methylglyoxal + Nicotinamide adenine dinucleotide phosphate - reduced -> Acetol cytosol + Nicotinamide adenine dinucleotide phosphate in the cytosol. Aldose reductase (methylglyoxal) (EC 1.1.1.-), encoded by GFFONJ_00893 or GFFONJ_01549 or GFFONJ_01691 or GFFONJ_01949 or GFFONJ_02564 or GFFONJ_04133.
- H+ + Methylglyoxal + Nicotinamide adenine dinucleotide phosphate - reduced -> L-Lactaldehyde + Nicotinamide adenine dinucleotide phosphate in the cytosol. L-Lactaldehyde:NADP+ 1-oxidoreductase (EC 1.1.1.283, 1.2.1.49), encoded by GFFONJ_01191.
- Reduced glutathione + Methylglyoxal -> (R)-S-Lactoylglutathione in the cytosol. Lactoylglutathione lyase (EC 4.4.1.5), encoded by GFFONJ_00520 or GFFONJ_01950 or GFFONJ_03925.
- H2O + (R)-S-Lactoylglutathione -> Reduced glutathione + H+ + D-Lactate in the cytosol. Hydroxyacylglutathione hydrolase (EC 3.1.2.6), encoded by GFFONJ_01436 or GFFONJ_01933.

Subsystem: Methylglyoxal Metabolism